Pyrimidine metabolism - Synechococcus sp. WH 8101
KEGG pathway synu00240
Organism: Synechococcus sp. WH 8101 (Prokaryotes > Bacteria > Cyanobacteriota > Synechococcus)
Genes are placed on KEGG's reference pathway by orthology. The organism may not use every step.
Only part of this genome's gene assignments is listed here.
Class: Metabolism > Nucleotide metabolism

Reactions
* Carbamoyl phosphate => N-Carbamoyl-L-aspartate. Carbamoyl phosphate + L-Aspartate <=> Orthophosphate + N-Carbamoyl-L-aspartate (R01397, EC 2.1.3.2). Catalysed by aspartate carbamoyltransferase catalytic subunit: SynWH8101_0377, SynWH8101_1782.
* dTMP => dTDP. ATP + dTMP <=> ADP + dTDP (R02094, EC 2.7.4.9). Catalysed by dTMP kinase: SynWH8101_2587.
* UTP => CTP. ATP + UTP + Ammonia <=> ADP + Orthophosphate + CTP (R00571, EC 6.3.4.2). Catalysed by CTP synthase: SynWH8101_2779.
* UTP => CTP. ATP + UTP + L-Glutamine + H2O <=> ADP + Orthophosphate + CTP + L-Glutamate (R00573, EC 6.3.4.2). Catalysed by CTP synthase: SynWH8101_2779.
* UMP => Uridine. UMP + H2O <=> Uridine + Orthophosphate (R00963, EC 3.1.3.5). Catalysed by 5'/3'-nucleotidase: SynWH8101_0760.
* dUMP => dUDP. ATP + dUMP <=> ADP + dUDP (R02098, EC 2.7.4.9). Catalysed by dTMP kinase: SynWH8101_2587.
* dUMP => Deoxyuridine. dUMP + H2O <=> Deoxyuridine + Orthophosphate (R02102, EC 3.1.3.5). Catalysed by 5'/3'-nucleotidase: SynWH8101_0760.
* dTMP => Thymidine. dTMP + H2O <=> Thymidine + Orthophosphate (R01569, EC 3.1.3.5). Catalysed by 5'/3'-nucleotidase: SynWH8101_0760.
* CMP => Cytidine. CMP + H2O <=> Cytidine + Orthophosphate (R00511, EC 3.1.3.5). Catalysed by 5'/3'-nucleotidase: SynWH8101_0760.
* dCMP => Deoxycytidine. dCMP + H2O <=> Deoxycytidine + Orthophosphate (R01664, EC 3.1.3.5). Catalysed by 5'/3'-nucleotidase: SynWH8101_0760.
* 3'-UMP => Uridine. 3'-UMP + H2O <=> Uridine + Orthophosphate (R01877, EC 3.1.3.6). Catalysed by 5'/3'-nucleotidase: SynWH8101_0760.
* 3'-CMP => Cytidine. 3'-CMP + H2O <=> Cytidine + Orthophosphate (R02370, EC 3.1.3.6). Catalysed by 5'/3'-nucleotidase: SynWH8101_0760.
